ABC transporters - Citrobacter sp. Y3
KEGG pathway ciy02010
Organism: Citrobacter sp. Y3 (Prokaryotes > Bacteria > Enterobacteria > Citrobacter)
The steps and any description are KEGG's general ones. This genome's genes are matched to them by orthology.
Only part of this genome's gene assignments is listed here.
Class: Environmental Information Processing > Membrane transport

The ATP-binding cassette (ABC) transporters form one of the largest known protein families, and are widespread in bacteria, archaea, and eukaryotes. They couple ATP hydrolysis to active transport of a wide variety of substrates such as ions, sugars, lipids, sterols, peptides, proteins, and drugs. The structure of a prokaryotic ABC transporter usually consists of three components; typically two integral membrane proteins each having six transmembrane segments, two peripheral proteins that bind and hydrolyze ATP, and a periplasmic (or lipoprotein) substrate-binding protein. Many of the genes for the three components form operons as in fact observed in many bacterial and archaeal genomes. On the other hand, in a typical eukaryotic ABC transporter, the membrane spanning protein and the ATP-binding protein are fused, forming a multi-domain protein with the membrane-spanning domain (MSD) and the nucleotide-binding domain (NBD).

Interactions and regulation (reference wiring, genes placed by orthology)
- Sulfate/Thiosulfate is linked to the complex of cysT + cysP (relation type not given).
- Orthophosphate is linked to the complex of pstA + pstC + pstS (relation type not given).
- L-Lysine/L-Arginine/L-Ornithine is linked to the complex of argT + hisM + hisP (relation type not given).
- L-Glutamine is linked to the complex of glnQ + glnP + glnH (relation type not given).
- Orthophosphoric monoester is linked to the complex of phnC + phnE + phnD (relation type not given).
- L-Histidine is linked to the complex of hisP + hisM + hisJ (relation type not given).
- Taurine is linked to the complex of tauB + tauC + tauA (relation type not given).
- Alkanesulfonate is linked to the complex of ssuB + ssuC (relation type not given).
- L-Arginine is linked to the complex of artM + artJ (relation type not given).
- L-Glutamate/L-Aspartate is linked to the complex of gltL + gltJ + gltK (relation type not given).
- Spermidine/Putrescine is linked to the complex of potA + potB + potC + potD (relation type not given).
- Thiamine is linked to thiQ (relation type not given).
- Molybdate is linked to the complex of modF + modA (relation type not given).
- L-Cystine is linked to the complex of yecC + tcyL + tcyJ (relation type not given).
- L-Amino acid is linked to HAP28_02455 [aapM] (relation type not given).
- Lipoprotein is linked to lolC/lolE (relation type not given).
- Putrescine is linked to the complex of potI + potH (relation type not given).
- Lipopolysaccharide is linked to the complex of lptB + lptG + lptF (relation type not given).
- Heme is linked to the complex of ccmA + ccmB (relation type not given).
- Maltose/Maltodextrin is linked to the complex of malK + malG + malF + malE (relation type not given).
- Betaine/Choline/L-Proline is linked to the complex of proW + proX (relation type not given).
- Galactose oligosaccharide/Cyclomaltodextrin/Maltodextrin is linked to malK (relation type not given).
- L-Valine/L-Leucine/L-Isoleucine is linked to the complex of livF + livG + livH + livJ/livK (relation type not given).
- Mannitol/D-Sorbitol is linked to malK (relation type not given).
- D-Methionine is linked to metN (relation type not given).
- Urea is linked to the complex of urtE + urtD + urtC + urtB + urtA (relation type not given).
- Oligopeptide is linked to the complex of oppF + oppD + oppC + oppB (relation type not given).
- Dipeptide/Heme/5-Aminolevulinate is linked to the complex of dppF + dppD + dppC + dppB (relation type not given).
- alpha,alpha-Trehalose/Maltose is linked to malK (relation type not given).
- Glutathione is linked to the complex of gsiA + gsiD + gsiB (relation type not given).
- Nickel(2+) is linked to the complex of nikE + nikD + nikA (relation type not given).
- Phospholipid is linked to the complex of mlaF + mlaE + mlaC + mlaD + mlaB (relation type not given).
- Vitamin B12 is linked to the complex of btuD + btuC + btuF (relation type not given).
- Coelichelin/Fe-enterobactin is linked to the complex of fepB + fepD + fepC + fepG (relation type not given).
- Fe(III)hydroxamate is linked to the complex of fhuD + fhuC (relation type not given).
- Zinc cation is linked to the complex of znuC + znuB + znuA (relation type not given).
- Fe2+/Manganese is linked to the complex of sitB + sitD + sitC (relation type not given).
- L-Arabinose is linked to the complex of araG + araH + araF (relation type not given).
- Methyl beta-D-galactoside is linked to the complex of mglA + mglC + mglB (relation type not given).
- D-Xylose is linked to xylF (relation type not given).
- AI-2/D-Ribose/D-Xylose is linked to rbsB (relation type not given).
- D-Galactofuranose is linked to ytfQ (relation type not given).
- Cobalt ion is linked to cbiM (relation type not given).
- Nickel is linked to cbiM (relation type not given).
- D-Rhamnose is linked to rhaS (relation type not given).
- AI-2 is linked to the complex of lsrA + lsrD + lsrB (relation type not given).
- sn-Glycerol 3-phosphate is linked to the complex of ugpE + ugpB (relation type not given).

Genes
- livG (HAP28_01685): branched-chain amino acid transport system ATP-binding protein [K01995]
- livF (HAP28_01690): branched-chain amino acid transport system ATP-binding protein [K01996]
- livH (HAP28_01675): branched-chain amino acid transport system permease protein [K01997]
- livJ (HAP28_01660): branched-chain amino acid transport system substrate-binding protein [K01999]
- livK (HAP28_01670): branched-chain amino acid transport system substrate-binding protein [K01999]
- proW (HAP28_19795): glycine betaine/proline transport system permease protein [K02001]
- proX (HAP28_19800): glycine betaine/proline transport system substrate-binding protein [K02002]
- cbiM (HAP28_15850): cobalt/nickel transport system permease protein [K02007]
- modA (HAP28_08445): molybdate transport system substrate-binding protein [K02020]
- pstC (HAP28_25225): phosphate transport system permease protein [K02037]
- pstA (HAP28_25230): phosphate transport system permease protein [K02038]
- pstS (HAP28_25220): phosphate transport system substrate-binding protein [K02040]
- phnC (HAP28_22885): phosphonate transport system ATP-binding protein [K02041; EC 7.3.2.2]
- phnE (HAP28_22895): phosphonate transport system permease protein [K02042]
- phnD (HAP28_22890): phosphonate transport system substrate-binding protein [K02044]
- cysT (HAP28_18340): sulfate/thiosulfate transport system permease protein [K02046]
- cysP (HAP28_18345): sulfate/thiosulfate transport system substrate-binding protein [K02048]
- thiQ (HAP28_05310): thiamine transport system ATP-binding protein [K02062; EC 7.6.2.15]
- mlaF (HAP28_02825): phospholipid/cholesterol/gamma-HCH transport system ATP-binding protein [K02065]
- mlaE (HAP28_02830): phospholipid/cholesterol/gamma-HCH transport system permease protein [K02066]
- mlaD (HAP28_02835): phospholipid/cholesterol/gamma-HCH transport system substrate-binding protein [K02067]
- metN (HAP28_05965): methionine ABC transporter ATP-binding protein MetN [K02071]
- ccmA (HAP28_16865): heme exporter protein A [K02193; EC 7.6.2.5]
- ccmB (HAP28_16860): heme exporter protein B [K02194]
- ccmD (HAP28_16850): heme exporter protein D [K02196]
- tcyJ (HAP28_15550): (GenBank) cystine ABC transporter substrate-binding protein [K02424]
- macB (HAP28_09050): macrolide ABC transporter ATP-binding protein/permease MacB [K05685; EC 7.6.2.-]
- modF (HAP28_08405): molybdate transport system ATP-binding protein [K05776]
- ugpB (HAP28_01695): sn-glycerol 3-phosphate transport system substrate-binding protein [K05813]
- ugpE (HAP28_01705): sn-glycerol 3-phosphate transport system permease protein [K05815]
- btuC (HAP28_11000): vitamin B12 transport system permease protein [K06073]
- btuD (HAP28_11010): vitamin B12 transport system ATP-binding protein [K06074; EC 7.6.2.8]
- HAP28_16925: multidrug ABC transporter permease/ATP-binding protein [K06159]
- rbsD (HAP28_25120): D-ribose pyranase [K06726; EC 5.4.99.62]
- btuF (HAP28_05765): vitamin B12 transport system substrate-binding protein [K06858]
- lptB (HAP28_02795): lipopolysaccharide export system ATP-binding protein [K06861; EC 7.5.2.5]
- lptF (HAP28_09820): lipopolysaccharide export system permease protein [K07091]
- lptF (HAP28_21915): lipopolysaccharide export system permease protein [K07091]
- mlaB (HAP28_02845): phospholipid transport system transporter-binding protein [K07122]
- mlaC (HAP28_02840): phospholipid transport system substrate-binding protein [K07323]
- lolC (HAP28_10450): lipoprotein-releasing system permease protein [K09808]
- lolE (HAP28_10460): lipoprotein-releasing system permease protein [K09808]
- ftsX (HAP28_01645): cell division transport system permease protein [K09811]
- ftsE (HAP28_01640): cell division transport system ATP-binding protein [K09812]
- znuA (HAP28_15175): zinc transport system substrate-binding protein [K09815]
- znuB (HAP28_15185): zinc transport system permease protein [K09816]
- znuC (HAP28_15180): zinc transport system ATP-binding protein [K09817; EC 7.2.2.20]
- HAP28_02455: amino acid ABC transporter permease [K09971]
- artJ (HAP28_08950): arginine transport system substrate-binding protein [K09996]
- artM (HAP28_08955): arginine transport system permease protein [K09998]
- gltK (HAP28_07830): glutamate/aspartate transport system permease protein [K10002]
- gltJ (HAP28_07835): glutamate/aspartate transport system permease protein [K10003]
- gltL (HAP28_07825): glutamate/aspartate transport system ATP-binding protein [K10004; EC 7.4.2.1]
- tcyL (HAP28_15540): L-cystine transport system permease protein [K10009]
- yecC (HAP28_15535): L-cystine transport system ATP-binding protein [K10010; EC 7.4.2.1]
- argT (HAP28_17385): lysine/arginine/ornithine transport system substrate-binding protein [K10013]
- hisJ (HAP28_17380): histidine transport system substrate-binding protein [K10014]
- hisM (HAP28_17370): histidine transport system permease protein [K10015]
- hisP (HAP28_17365): histidine transport system ATP-binding protein [K10017; EC 7.4.2.1]
- glnH (HAP28_08695): glutamine transport system substrate-binding protein [K10036]
- glnP (HAP28_08690): glutamine transport system permease protein [K10037]
- glnQ (HAP28_08685): glutamine transport system ATP-binding protein [K10038; EC 7.4.2.1]
- malE (HAP28_23215): maltose/maltodextrin transport system substrate-binding protein [K10108]
- malF (HAP28_23220): maltose/maltodextrin transport system permease protein [K10109]
- malG (HAP28_23225): maltose/maltodextrin transport system permease protein [K10110]
- malK (HAP28_23210): multiple sugar transport system ATP-binding protein [K10111; EC 7.5.2.-]
- rbsB (HAP28_25105): ribose ABC transporter substrate-binding protein RbsB [K10439]
- araF (HAP28_15395): L-arabinose transport system substrate-binding protein [K10537]
- araH (HAP28_15385): L-arabinose transport system permease protein [K10538]
- araG (HAP28_15390): L-arabinose transport system ATP-binding protein [K10539; EC 7.5.2.12]
- mglB (HAP28_16615): methyl-galactoside transport system substrate-binding protein [K10540]
- mglC (HAP28_16605): methyl-galactoside transport system permease protein [K10541]
- mglA (HAP28_16610): methyl-galactoside transport system ATP-binding protein [K10542; EC 7.5.2.11]
- xylF (HAP28_00960): D-xylose transport system substrate-binding protein [K10543]
- lsrB (HAP28_21725): AI-2 transport system substrate-binding protein [K10555]
- lsrD (HAP28_21720): AI-2 transport system permease protein [K10557]
- lsrA (HAP28_21710): AI-2 transport system ATP-binding protein [K10558]
- rhaS (HAP28_24275): rhamnose transport system substrate-binding protein [K10559]
- oppF (HAP28_13120): oligopeptide transport system ATP-binding protein [K10823]
- nikE (HAP28_01465): nickel transport system ATP-binding protein [K10824; EC 7.2.2.11]
- fhuC (HAP28_05730): ferric hydroxamate transport system ATP-binding protein [K10829; EC 7.2.2.16]
- tauB (HAP28_06405): taurine transport system ATP-binding protein [K10831; EC 7.6.2.7]
- potD (HAP28_10475): spermidine/putrescine transport system substrate-binding protein [K11069]
- potC (HAP28_10480): spermidine/putrescine transport system permease protein [K11070]
- potB (HAP28_10485): spermidine/putrescine transport system permease protein [K11071]
- potA (HAP28_10490): spermidine/putrescine transport system ATP-binding protein [K11072; EC 7.6.2.11]
- potI (HAP28_08935): putrescine transport system permease protein [K11074]
- potH (HAP28_08930): putrescine transport system permease protein [K11075]
- sitC (HAP28_20095): manganese/iron transport system permease protein [K11605]
- sitD (HAP28_20100): manganese/iron transport system permease protein [K11606]
- sitB (HAP28_20090): manganese/iron transport system ATP-binding protein [K11607]
- lptG (HAP28_09815): lipopolysaccharide export system permease protein [K11720]
- lptG (HAP28_21910): lipopolysaccharide export system permease protein [K11720]
- urtA (HAP28_11805): urea transport system substrate-binding protein [K11959]
- urtB (HAP28_11810): urea transport system permease protein [K11960]
- urtC (HAP28_11815): urea transport system permease protein [K11961]
- urtD (HAP28_11820): urea transport system ATP-binding protein [K11962]
- urtE (HAP28_11825): urea transport system ATP-binding protein [K11963]
- dppB (HAP28_01105): dipeptide transport system permease protein [K12369]
- dppC (HAP28_01110): dipeptide transport system permease protein [K12370]
- dppD (HAP28_01115): dipeptide transport system ATP-binding protein [K12371]
- dppF (HAP28_01120): dipeptide transport system ATP-binding protein [K12372]
- gsiB (HAP28_08810): glutathione transport system substrate-binding protein [K13889]
- gsiD (HAP28_08820): glutathione transport system permease protein [K13891]
- gsiA (HAP28_08805): glutathione transport system ATP-binding protein [K13892]
- yejF (HAP28_16760): microcin C transport system ATP-binding protein [K13896]
- tauA (HAP28_06400): taurine transport system substrate-binding protein [K15551]
- tauC (HAP28_06410): taurine ABC transporter permease TauC [K15552]
- ssuC (HAP28_09335): sulfonate transport system permease protein [K15554]
- ssuB (HAP28_09330): sulfonate transport system ATP-binding protein [K15555; EC 7.6.2.14]
- oppB (HAP28_13135): oligopeptide transport system permease protein [K15581]
- oppC (HAP28_13130): oligopeptide transport system permease protein [K15582]
- oppD (HAP28_13125): oligopeptide transport system ATP-binding protein [K15583]
- nikA (HAP28_01485): nickel transport system substrate-binding protein [K15584]
- nikD (HAP28_01470): nickel transport system ATP-binding protein [K15587; EC 7.2.2.11]
- cydC (HAP28_09110): ATP-binding cassette, subfamily C, bacterial CydC [K16012]
- cydD (HAP28_09115): ATP-binding cassette, subfamily C, bacterial CydD [K16013]
- sapA (HAP28_12855): cationic peptide transport system substrate-binding protein [K19226]
- sapB (HAP28_12860): cationic peptide transport system permease protein [K19227]
- sapC (HAP28_12865): cationic peptide transport system permease protein [K19228]
- sapD (HAP28_12870): cationic peptide transport system ATP-binding protein [K19229]
- sapF (HAP28_12875): cationic peptide transport system ATP-binding protein [K19230]
- sbp (HAP28_23985): sulfate/thiosulfate transport system substrate-binding protein [K23163]
- fepB (HAP28_07565): ferric enterobactin transport system substrate-binding protein [K23185]
- fepD (HAP28_07555): iron-siderophore transport system permease protein [K23186]
- fepG (HAP28_07550): iron-siderophore transport system permease protein [K23187]
- fepC (HAP28_07545): iron-siderophore transport system ATP-binding protein [K23188; EC 7.2.2.17, 7.2.2.-]
- fhuD (HAP28_05735): ferric hydroxamate transport system substrate-binding protein [K23227]
- ytfQ (HAP28_22175): galactofuranose transport system substrate-binding protein [K23508]
